One subsystem of Bifidobacterium dentium ATCC 27678 (cgj-tang/MAMBO_MCMC_run), a genome-scale metabolic model of Bifidobacterium dentium ATCC 27678: 18 reactions and 107 genes.
The model file names no subsystems; reactions are grouped by the subsystem or pathway that their identifiers have in BiGG, VMH, KEGG or MetaCyc, so a group may be only a fragment of its pathway.

- ATP + H2O -> ADP + H+ + phosphate in the cytosol. DM atp(c), no gene assigned.
- -> DNA replication in the cytosol. DNA replication, encoded by 6666666.58910.peg.722 and 6666666.58910.peg.723 and (6666666.58910.peg.63 or 6666666.58910.peg.127) and 6666666.58910.peg.1749 and (6666666.58910.peg.1388 or 6666666.58910.peg.1595) and (6666666.58910.peg.974 or 6666666.58910.peg.109 or 6666666.58910.peg.2018) and 6666666.58910.peg.481 and 6666666.58910.peg.1556 and 6666666.58910.peg.483 and 6666666.58910.peg.727 and 6666666.58910.peg.504 and 6666666.58910.peg.1944 and 6666666.58910.peg.726 and 6666666.58910.peg.2204 and 6666666.58910.peg.1634 and 6666666.58910.peg.1562.
- -> Protein biosynthesis in the cytosol. Protein biosynthesis, encoded by 6666666.58910.peg.228 and 6666666.58910.peg.292 and 6666666.58910.peg.291 and 6666666.58910.peg.296 and 6666666.58910.peg.306 and 6666666.58910.peg.975 and 6666666.58910.peg.419 and 6666666.58910.peg.294 and 6666666.58910.peg.304 and 6666666.58910.peg.305 and 6666666.58910.peg.141 and 6666666.58910.peg.1782 and 6666666.58910.peg.703 and 6666666.58910.peg.1668 and 6666666.58910.peg.390 and 6666666.58910.peg.12 and 6666666.58910.peg.300 and 6666666.58910.peg.1744 and 6666666.58910.peg.1763 and 6666666.58910.peg.283 and 6666666.58910.peg.1667 and 6666666.58910.peg.1007 and 6666666.58910.peg.1682 and 6666666.58910.peg.195 and 6666666.58910.peg.289 and 6666666.58910.peg.2202 and 6666666.58910.peg.2166 and 6666666.58910.peg.318 and 6666666.58910.peg.303 and 6666666.58910.peg.728 and 6666666.58910.peg.317 and 6666666.58910.peg.343 and (6666666.58910.peg.429 or 6666666.58910.peg.1102) and 6666666.58910.peg.1462 and 6666666.58910.peg.1463 and 6666666.58910.peg.413 and 6666666.58910.peg.255 and 6666666.58910.peg.284 and 6666666.58910.peg.307 and 6666666.58910.peg.111 and 6666666.58910.peg.973 and 6666666.58910.peg.299 and 6666666.58910.peg.298 and 6666666.58910.peg.1334 and 6666666.58910.peg.13 and 6666666.58910.peg.843 and 6666666.58910.peg.302 and 6666666.58910.peg.297 and 6666666.58910.peg.293 and 6666666.58910.peg.1008 and 6666666.58910.peg.290 and 6666666.58910.peg.2167 and 6666666.58910.peg.1935 and 6666666.58910.peg.468 and 6666666.58910.peg.1018 and 6666666.58910.peg.1006 and 6666666.58910.peg.382 and (6666666.58910.peg.295 or 6666666.58910.peg.1104) and 6666666.58910.peg.370 and 6666666.58910.peg.308 and 6666666.58910.peg.301 and 6666666.58910.peg.1884 and 6666666.58910.peg.1940 and 6666666.58910.peg.976 and 6666666.58910.peg.342 and 6666666.58910.peg.1058 and 6666666.58910.peg.309 and 6666666.58910.peg.398 and (6666666.58910.peg.1105 or 6666666.58910.peg.285) and (6666666.58910.peg.1103 or 6666666.58910.peg.330) and 6666666.58910.peg.422 and 6666666.58910.peg.281 and 6666666.58910.peg.389.
- -> RNA transcription in the cytosol. RNA transcription, encoded by 6666666.58910.peg.740 and 6666666.58910.peg.1555 and 6666666.58910.peg.729 and 6666666.58910.peg.282 and 6666666.58910.peg.426 and 6666666.58910.peg.1202 and 6666666.58910.peg.414 and 6666666.58910.peg.1201 and 6666666.58910.peg.1198 and 6666666.58910.peg.276.
Boundary reactions, cytosol, leaves the system: 2-(Hydroxymethyl)phenol; 4-Hydroxy-benzyl alcohol; 5-deoxyribose; 5-Methylthio-D-ribose; cardiolipin (tetraoctadecanoyl, n-C18:0); cardiolipin (14-methyl-hexadecanoyl, anteiso-C17); cardiolipin (15-methyl-hexadecanoyl, iso-C17); 5-Deoxyadenosine; KDO(2)-lipid IV(A) with laurate.
Boundary reactions, cytosol, both ways: 4,5-dihydroxy-2,3-pentanedione; Reduced glutathione.
Boundary reactions, extracellular, leaves the system: Arabinotriose; Lead; starch, structure 2 (1,6-{2[1,4-Glc], [1,4-Glc]}).

Subsystem: Exchange/demand reaction